MetaCyc:D-galactose degradation I (Leloir pathway) in an organism or community that the file does not name
Subsystem of Model Exported from COBRA Toolbox (emilpaulitz/PCM), a genome-scale metabolic model of an organism or community that the file does not name. It holds 5 reactions and 2 genes.

- beta-D-glucose 6-phosphate <-> Glucose 1-phosphate in the chloroplast. Phosphoglucomutase (EC 5.4.2.2), encoded by ATBur_0_5G50720.
- 2 H+, proton + Glucose 1-phosphate <-> D-Glucose 6-phosphate in the chloroplast. alpha-D-glucose 1,6-phosphomutase (EC 5.4.2.2), encoded by ATBur_0_5G50720.
- UDP-Glucose + alpha-D-Galactose 1-phosphate <-> UDP-alpha-D-galactose + 2 H+, proton + Glucose 1-phosphate in the chloroplast. UDP-glucose:alpha-D-galactose-1-phosphate uridylyltransferase (EC 2.7.7.12), no gene assigned. Evidence and GPR from Uniprot or BRENDA
- UDP-Glucose <-> UDP-alpha-D-galactose in the chloroplast. UDPG epimerase (EC 5.1.3.2), encoded by ATBur_0_2G37750.
- Adenosine 5-triphosphate + H+, proton + alpha-D-Galactose <-> Adenosine 5-diphosphate + alpha-D-Galactose 1-phosphate in the chloroplast. ATP:alpha-D-galactose 1-phosphotransferase (EC 2.7.1.6), no gene assigned. Evidence and GPR from Uniprot or BRENDA